Cupriavidus_1 (cgj-tang/MAMBO_MCMC_run): Transport (part 2 of 2)
Organism: an organism or community that the file does not name
141 reactions and 254 genes.
The model file names no subsystems; reactions are grouped by the subsystem or pathway that their identifiers have in BiGG, VMH, KEGG or MetaCyc, so a group may be only a fragment of its pathway.

69. L-Aspartate-ABC transport, EC 3.6.3.21
   H2O [cytosol_0] + ATP [cytosol_0] + L-Aspartate [extracellular_0] → ADP [cytosol_0] + Phosphate [cytosol_0] + L-Aspartate [cytosol_0] + H+ [cytosol_0]
   Genes: (kb|g.1152.peg.6700) and (kb|g.1152.peg.6304) and ((kb|g.1152.peg.234) or (kb|g.1152.peg.5099) or (kb|g.1152.peg.6232)) and (kb|g.1152.peg.6083)

70. Aspartate transport via proton symport (2 H)
   L-Aspartate [extracellular_0] + 2 H+ [extracellular_0] ⇌ L-Aspartate [cytosol_0] + 2 H+ [cytosol_0]
   Genes: kb|g.1152.peg.6291

71. Dipeptide transport via ABC system (ala-asp), EC 3.6.3.23, 3.A.1.5.-
   H2O [cytosol_0] + ATP [cytosol_0] + ala-L-asp-L [extracellular_0] → ADP [cytosol_0] + Phosphate [cytosol_0] + H+ [cytosol_0] + ala-L-asp-L [cytosol_0]
   Genes: ((kb|g.1152.peg.1542) or (kb|g.1152.peg.2944) or (kb|g.1152.peg.826) or (kb|g.1152.peg.4930) or (kb|g.1152.peg.6665)) or ((kb|g.1152.peg.4389) or (kb|g.1152.peg.298) or (kb|g.1152.peg.1134) or (kb|g.1152.peg.4793) or (kb|g.1152.peg.894)) or (kb|g.1152.peg.2229) or ((kb|g.1152.peg.2278) or (kb|g.1152.peg.398) or (kb|g.1152.peg.4342) or (kb|g.1152.peg.4080) or (kb|g.1152.peg.713) or (kb|g.1152.peg.2432)) or (kb|g.1152.peg.2365)

72. L-Proline-ABC transport, EC 3.6.3.22
   H2O [cytosol_0] + ATP [cytosol_0] + L-Proline [extracellular_0] → ADP [cytosol_0] + Phosphate [cytosol_0] + H+ [cytosol_0] + L-Proline [cytosol_0]
   Genes: (kb|g.1152.peg.722) or (kb|g.1152.peg.1704)

73. PIt6, EC 2.A.20.-.-
   Phosphate [cytosol_0] + H+ [cytosol_0] → Phosphate [extracellular_0] + H+ [extracellular_0]
   Genes: kb|g.1152.peg.1248

74. Taurine-ABC transport, EC 3.6.3.36, 3.A.1.17.-
   H2O [cytosol_0] + ATP [cytosol_0] + Taurine [extracellular_0] → ADP [cytosol_0] + Phosphate [cytosol_0] + H+ [cytosol_0] + Taurine [cytosol_0]
   Genes: ((kb|g.1152.peg.5916) or (kb|g.1152.peg.4941)) or ((kb|g.1152.peg.4109) or (kb|g.1152.peg.5023)) or ((kb|g.1152.peg.4153) or (kb|g.1152.peg.5228)) or ((kb|g.1152.peg.4187) or (kb|g.1152.peg.5763)) or (((kb|g.1152.peg.4533) or (kb|g.1152.peg.1411) or (kb|g.1152.peg.5869)) and ((kb|g.1152.peg.5343) or (kb|g.1152.peg.5116) or (kb|g.1152.peg.5641) or (kb|g.1152.peg.6206) or (kb|g.1152.peg.1782)) and ((kb|g.1152.peg.1894) or (kb|g.1152.peg.6664) or (kb|g.1152.peg.5297)))

75. Dipeptide transport via ABC system (ala-gln), EC 3.6.3.23, 3.A.1.5.-
   H2O [cytosol_0] + ATP [cytosol_0] + Ala-Gln [extracellular_0] → ADP [cytosol_0] + Phosphate [cytosol_0] + H+ [cytosol_0] + Ala-Gln [cytosol_0]
   Genes: ((kb|g.1152.peg.1542) or (kb|g.1152.peg.2944) or (kb|g.1152.peg.826) or (kb|g.1152.peg.4930) or (kb|g.1152.peg.6665)) or ((kb|g.1152.peg.4389) or (kb|g.1152.peg.298) or (kb|g.1152.peg.1134) or (kb|g.1152.peg.4793) or (kb|g.1152.peg.894)) or (kb|g.1152.peg.2229) or ((kb|g.1152.peg.2278) or (kb|g.1152.peg.398) or (kb|g.1152.peg.4342) or (kb|g.1152.peg.4080) or (kb|g.1152.peg.713) or (kb|g.1152.peg.2432)) or (kb|g.1152.peg.2365)

76. L-Isoleucine-ABC transport, EC 3.6.3.22
   H2O [cytosol_0] + ATP [cytosol_0] + L-Isoleucine [extracellular_0] → ADP [cytosol_0] + Phosphate [cytosol_0] + H+ [cytosol_0] + L-Isoleucine [cytosol_0]
   Genes: ((kb|g.1152.peg.5612) or (kb|g.1152.peg.2606) or (kb|g.1152.peg.5667)) or ((kb|g.1152.peg.4466) or (kb|g.1152.peg.5548) or (kb|g.1152.peg.3067) or (kb|g.1152.peg.4513) or (kb|g.1152.peg.270) or (kb|g.1152.peg.5464) or (kb|g.1152.peg.2831) or (kb|g.1152.peg.2105) or (kb|g.1152.peg.1389)) or ((kb|g.1152.peg.3542) or (kb|g.1152.peg.1818) or (kb|g.1152.peg.2123) or (kb|g.1152.peg.1687) or (kb|g.1152.peg.5457) or (kb|g.1152.peg.4750) or (kb|g.1152.peg.3810) or (kb|g.1152.peg.1190) or (kb|g.1152.peg.2772) or (kb|g.1152.peg.1129) or (kb|g.1152.peg.5502) or (kb|g.1152.peg.4061) or (kb|g.1152.peg.122)) or ((kb|g.1152.peg.6562) or (kb|g.1152.peg.5606) or (kb|g.1152.peg.2946) or (kb|g.1152.peg.2138) or (kb|g.1152.peg.4843) or (kb|g.1152.peg.81) or (kb|g.1152.peg.5105) or (kb|g.1152.peg.1827) or (kb|g.1152.peg.1400)) or ((kb|g.1152.peg.4205) or (kb|g.1152.peg.5189) or (kb|g.1152.peg.3251) or (kb|g.1152.peg.1699) or (kb|g.1152.peg.5642) or (kb|g.1152.peg.2317) or (kb|g.1152.peg.863) or (kb|g.1152.peg.4328) or (kb|g.1152.peg.1472) or (kb|g.1152.peg.2594) or (kb|g.1152.peg.3248) or (kb|g.1152.peg.1230))

77. PIt8, EC 2.A.58.-.-
   Phosphate [extracellular_0] + 3 Na+ [extracellular_0] ⇌ Phosphate [cytosol_0] + 3 Na+ [cytosol_0]
   Genes: (kb|g.1152.peg.6533) or (kb|g.1152.peg.4534)

78. Ammonia transport via diffusion
   NH3 [extracellular_0] ⇌ NH3 [cytosol_0]
   Genes: (kb|g.1152.peg.6650) or (kb|g.1152.peg.4346)

79. Betaine-ABC transport, EC 3.A.1.12.-
   H2O [cytosol_0] + ATP [cytosol_0] + BET [extracellular_0] → ADP [cytosol_0] + Phosphate [cytosol_0] + H+ [cytosol_0] + BET [cytosol_0]
   Genes: (kb|g.1152.peg.722) or (kb|g.1152.peg.1704)

80. L-Leucine-ABC transport, EC 3.6.3.22
   H2O [cytosol_0] + ATP [cytosol_0] + L-Leucine [extracellular_0] → ADP [cytosol_0] + Phosphate [cytosol_0] + H+ [cytosol_0] + L-Leucine [cytosol_0]
   Genes: ((kb|g.1152.peg.5612) or (kb|g.1152.peg.2606) or (kb|g.1152.peg.5667)) or ((kb|g.1152.peg.4466) or (kb|g.1152.peg.5548) or (kb|g.1152.peg.3067) or (kb|g.1152.peg.4513) or (kb|g.1152.peg.270) or (kb|g.1152.peg.5464) or (kb|g.1152.peg.2831) or (kb|g.1152.peg.2105) or (kb|g.1152.peg.1389)) or ((kb|g.1152.peg.3542) or (kb|g.1152.peg.1818) or (kb|g.1152.peg.2123) or (kb|g.1152.peg.1687) or (kb|g.1152.peg.5457) or (kb|g.1152.peg.4750) or (kb|g.1152.peg.3810) or (kb|g.1152.peg.1190) or (kb|g.1152.peg.2772) or (kb|g.1152.peg.1129) or (kb|g.1152.peg.5502) or (kb|g.1152.peg.4061) or (kb|g.1152.peg.122)) or ((kb|g.1152.peg.6562) or (kb|g.1152.peg.5606) or (kb|g.1152.peg.2946) or (kb|g.1152.peg.2138) or (kb|g.1152.peg.4843) or (kb|g.1152.peg.81) or (kb|g.1152.peg.5105) or (kb|g.1152.peg.1827) or (kb|g.1152.peg.1400)) or ((kb|g.1152.peg.4205) or (kb|g.1152.peg.5189) or (kb|g.1152.peg.3251) or (kb|g.1152.peg.1699) or (kb|g.1152.peg.5642) or (kb|g.1152.peg.2317) or (kb|g.1152.peg.863) or (kb|g.1152.peg.4328) or (kb|g.1152.peg.1472) or (kb|g.1152.peg.2594) or (kb|g.1152.peg.3248) or (kb|g.1152.peg.1230))

81. Hypoxanthine ion-coupled transport
   H+ [extracellular_0] + HYXN [extracellular_0] ⇌ H+ [cytosol_0] + HYXN [cytosol_0]
   Genes: kb|g.1152.peg.6462

82. SERt2, EC 2.A.42.-.-
   L-Serine [extracellular_0] + H+ [extracellular_0] ⇌ L-Serine [cytosol_0] + H+ [cytosol_0]
   Genes: kb|g.1152.peg.5847

83. Potassium ABC transporter, EC 3.6.3.10, 3.6.3.12, 7.2.2.d
   H2O [cytosol_0] + ATP [cytosol_0] + K+ [extracellular_0] → ADP [cytosol_0] + Phosphate [cytosol_0] + H+ [cytosol_0] + K+ [cytosol_0]
   Genes: (kb|g.1152.peg.4644) or (kb|g.1152.peg.4347) or (kb|g.1152.peg.4047)

84. iron (II) transport via ABC system
   H2O [cytosol_0] + ATP [cytosol_0] + Fe2+ [extracellular_0] → ADP [cytosol_0] + Phosphate [cytosol_0] + H+ [cytosol_0] + Fe2+ [cytosol_0]
   Genes: kb|g.1152.peg.3473

85. Isethionate transport via ABC system
   H2O [cytosol_0] + ATP [cytosol_0] + Isethionate [extracellular_0] → ADP [cytosol_0] + Phosphate [cytosol_0] + H+ [cytosol_0] + Isethionate [cytosol_0]
   Genes: ((kb|g.1152.peg.4533) or (kb|g.1152.peg.1411) or (kb|g.1152.peg.5869)) and ((kb|g.1152.peg.5343) or (kb|g.1152.peg.5116) or (kb|g.1152.peg.5641) or (kb|g.1152.peg.6206) or (kb|g.1152.peg.1782)) and ((kb|g.1152.peg.1894) or (kb|g.1152.peg.6664) or (kb|g.1152.peg.5297))

86. 2-oxoglutarate transport in via proton symport, EC 2.A.1.6.-
   2-Oxoglutarate [extracellular_0] + H+ [extracellular_0] ⇌ 2-Oxoglutarate [cytosol_0] + H+ [cytosol_0]
   Genes: kb|g.1152.peg.1855

87. chlorideion transport out via diffusion
   Cl- [extracellular_0] ⇌ Cl- [cytosol_0]
   Genes: kb|g.1152.peg.6109

88. Dipeptide transport via ABC system (gly-glu)
   H2O [cytosol_0] + ATP [cytosol_0] + gly-glu-L [extracellular_0] → ADP [cytosol_0] + Phosphate [cytosol_0] + H+ [cytosol_0] + gly-glu-L [cytosol_0]
   Genes: ((kb|g.1152.peg.1542) or (kb|g.1152.peg.2944) or (kb|g.1152.peg.826) or (kb|g.1152.peg.4930) or (kb|g.1152.peg.6665)) or ((kb|g.1152.peg.4389) or (kb|g.1152.peg.298) or (kb|g.1152.peg.1134) or (kb|g.1152.peg.4793) or (kb|g.1152.peg.894)) or (kb|g.1152.peg.2229) or ((kb|g.1152.peg.2278) or (kb|g.1152.peg.398) or (kb|g.1152.peg.4342) or (kb|g.1152.peg.4080) or (kb|g.1152.peg.713) or (kb|g.1152.peg.2432)) or (kb|g.1152.peg.2365)

89. phosphate ABC transporter permease protein
   PPi [cytosol_0] + H+ [cytosol_0] → PPi [extracellular_0] + H+ [extracellular_0]
   Genes: kb|g.1152.peg.1248

90. Arsenate transporter
   Arsenate [cytosol_0] → Arsenate [extracellular_0]
   Genes: kb|g.1152.peg.5274

91. Potassium uptake, EC 1.A.1.-.-
   K+ [extracellular_0] ⇌ K+ [cytosol_0]
   Genes: (kb|g.1152.peg.5136) or (kb|g.1152.peg.2708) or (kb|g.1152.peg.4791)

92. ethanesulfonate transport via ABC system
   H2O [cytosol_0] + ATP [cytosol_0] + ethanesulfonate [extracellular_0] → ADP [cytosol_0] + Phosphate [cytosol_0] + H+ [cytosol_0] + ethanesulfonate [cytosol_0]
   Genes: ((kb|g.1152.peg.4533) or (kb|g.1152.peg.1411) or (kb|g.1152.peg.5869)) and ((kb|g.1152.peg.5343) or (kb|g.1152.peg.5116) or (kb|g.1152.peg.5641) or (kb|g.1152.peg.6206) or (kb|g.1152.peg.1782)) and ((kb|g.1152.peg.1894) or (kb|g.1152.peg.6664) or (kb|g.1152.peg.5297))

93. Dipeptide transport via ABC system (gly-gln), EC 3.6.3.23, 3.A.1.5.-
   H2O [cytosol_0] + ATP [cytosol_0] + Gly-Gln [extracellular_0] → ADP [cytosol_0] + Phosphate [cytosol_0] + H+ [cytosol_0] + Gly-Gln [cytosol_0]
   Genes: ((kb|g.1152.peg.1542) or (kb|g.1152.peg.2944) or (kb|g.1152.peg.826) or (kb|g.1152.peg.4930) or (kb|g.1152.peg.6665)) or ((kb|g.1152.peg.4389) or (kb|g.1152.peg.298) or (kb|g.1152.peg.1134) or (kb|g.1152.peg.4793) or (kb|g.1152.peg.894)) or (kb|g.1152.peg.2229) or ((kb|g.1152.peg.2278) or (kb|g.1152.peg.398) or (kb|g.1152.peg.4342) or (kb|g.1152.peg.4080) or (kb|g.1152.peg.713) or (kb|g.1152.peg.2432)) or (kb|g.1152.peg.2365)

94. Dipeptide transport via ABC system (gly-asn), EC 3.A.1.5.-
   H2O [cytosol_0] + ATP [cytosol_0] + gly-asn-L [extracellular_0] → ADP [cytosol_0] + Phosphate [cytosol_0] + H+ [cytosol_0] + gly-asn-L [cytosol_0]
   Genes: ((kb|g.1152.peg.1542) or (kb|g.1152.peg.2944) or (kb|g.1152.peg.826) or (kb|g.1152.peg.4930) or (kb|g.1152.peg.6665)) or ((kb|g.1152.peg.4389) or (kb|g.1152.peg.298) or (kb|g.1152.peg.1134) or (kb|g.1152.peg.4793) or (kb|g.1152.peg.894)) or (kb|g.1152.peg.2229) or ((kb|g.1152.peg.2278) or (kb|g.1152.peg.398) or (kb|g.1152.peg.4342) or (kb|g.1152.peg.4080) or (kb|g.1152.peg.713) or (kb|g.1152.peg.2432)) or (kb|g.1152.peg.2365)

95. cadmium transport out via ABC system, EC 3.6.3.3, 3.6.3.46, 3.A.3.-.-
   H2O [cytosol_0] + ATP [cytosol_0] + Cd2+ [cytosol_0] → ADP [cytosol_0] + Phosphate [cytosol_0] + H+ [cytosol_0] + Cd2+ [extracellular_0]
   Genes: (kb|g.1152.peg.5374) or (kb|g.1152.peg.1608) or (kb|g.1152.peg.1681) or (kb|g.1152.peg.3018)

96. cadminum transport out via antiport
   H+ [extracellular_0] + K+ [extracellular_0] + Cd2+ [cytosol_0] ⇌ H+ [cytosol_0] + K+ [cytosol_0] + Cd2+ [extracellular_0]
   Genes: kb|g.1152.peg.5108

97. 2-dehydro-3-deoxy-D-gluconate transport via proton symport, reversible
   H+ [extracellular_0] + 2-keto-3-deoxygluconate [extracellular_0] ⇌ H+ [cytosol_0] + 2-keto-3-deoxygluconate [cytosol_0]
   Genes: kb|g.1152.peg.3098

98. L-methionine S-oxide transport via ABC system
   H2O [cytosol_0] + ATP [cytosol_0] + L-Methionine S-oxide [extracellular_0] → ADP [cytosol_0] + Phosphate [cytosol_0] + H+ [cytosol_0] + L-Methionine S-oxide [cytosol_0]
   Genes: ((kb|g.1152.peg.1336) or (kb|g.1152.peg.5924) or (kb|g.1152.peg.427) or (kb|g.1152.peg.6339)) and ((kb|g.1152.peg.462) or (kb|g.1152.peg.5209)) and unknown gene

99. Nickel-ABC transport, EC 3.6.3.24, 7.2.2.i
   H2O [cytosol_0] + ATP [cytosol_0] + Ni2+ [extracellular_0] → ADP [cytosol_0] + Phosphate [cytosol_0] + H+ [cytosol_0] + Ni2+ [cytosol_0]
   Genes: (kb|g.1152.peg.3540) or (kb|g.1152.peg.397)

100. cysteate transport via ABC system
   H2O [cytosol_0] + ATP [cytosol_0] + L-Cysteate [extracellular_0] → ADP [cytosol_0] + Phosphate [cytosol_0] + H+ [cytosol_0] + L-Cysteate [cytosol_0]
   Genes: ((kb|g.1152.peg.4533) or (kb|g.1152.peg.1411) or (kb|g.1152.peg.5869)) and ((kb|g.1152.peg.5343) or (kb|g.1152.peg.5116) or (kb|g.1152.peg.5641) or (kb|g.1152.peg.6206) or (kb|g.1152.peg.1782)) and ((kb|g.1152.peg.1894) or (kb|g.1152.peg.6664) or (kb|g.1152.peg.5297))

101. Mercury (Hg+2) ABC transporter
   H2O [cytosol_0] + ATP [cytosol_0] + Hg2+ [cytosol_0] → ADP [cytosol_0] + Phosphate [cytosol_0] + H+ [cytosol_0] + Hg2+ [extracellular_0]
   Genes: (kb|g.1152.peg.5374) or (kb|g.1152.peg.1608) or (kb|g.1152.peg.1681) or (kb|g.1152.peg.3018)

102. butanesulfonate transport via ABC system
   H2O [cytosol_0] + ATP [cytosol_0] + butanesulfonate [extracellular_0] → ADP [cytosol_0] + Phosphate [cytosol_0] + H+ [cytosol_0] + butanesulfonate [cytosol_0]
   Genes: ((kb|g.1152.peg.4533) or (kb|g.1152.peg.1411) or (kb|g.1152.peg.5869)) and ((kb|g.1152.peg.5343) or (kb|g.1152.peg.5116) or (kb|g.1152.peg.5641) or (kb|g.1152.peg.6206) or (kb|g.1152.peg.1782)) and ((kb|g.1152.peg.1894) or (kb|g.1152.peg.6664) or (kb|g.1152.peg.5297))

103. L-lactate reversible transport via proton symport
   H+ [extracellular_0] + L-Lactate [extracellular_0] ⇌ H+ [cytosol_0] + L-Lactate [cytosol_0]
   Genes: (kb|g.1152.peg.3458) or (kb|g.1152.peg.2765)

104. Dipeptide transport via ABC system (ala-gly), EC 3.6.3.23, 3.A.1.5.-
   H2O [cytosol_0] + ATP [cytosol_0] + L-alanylglycine [extracellular_0] → ADP [cytosol_0] + Phosphate [cytosol_0] + H+ [cytosol_0] + L-alanylglycine [cytosol_0]
   Genes: ((kb|g.1152.peg.1542) or (kb|g.1152.peg.2944) or (kb|g.1152.peg.826) or (kb|g.1152.peg.4930) or (kb|g.1152.peg.6665)) or ((kb|g.1152.peg.4389) or (kb|g.1152.peg.298) or (kb|g.1152.peg.1134) or (kb|g.1152.peg.4793) or (kb|g.1152.peg.894)) or (kb|g.1152.peg.2229) or ((kb|g.1152.peg.2278) or (kb|g.1152.peg.398) or (kb|g.1152.peg.4342) or (kb|g.1152.peg.4080) or (kb|g.1152.peg.713) or (kb|g.1152.peg.2432)) or (kb|g.1152.peg.2365)

105. MOPS transport via ABC system
   H2O [cytosol_0] + ATP [cytosol_0] + MOPS [extracellular_0] → ADP [cytosol_0] + Phosphate [cytosol_0] + H+ [cytosol_0] + MOPS [cytosol_0]
   Genes: ((kb|g.1152.peg.4533) or (kb|g.1152.peg.1411) or (kb|g.1152.peg.5869)) and ((kb|g.1152.peg.5343) or (kb|g.1152.peg.5116) or (kb|g.1152.peg.5641) or (kb|g.1152.peg.6206) or (kb|g.1152.peg.1782)) and ((kb|g.1152.peg.1894) or (kb|g.1152.peg.6664) or (kb|g.1152.peg.5297))

106. Cob(1)alamin transport via ABC system, EC 3.6.3.33
   H2O [cytosol_0] + ATP [cytosol_0] + Cbl [extracellular_0] → ADP [cytosol_0] + Phosphate [cytosol_0] + H+ [cytosol_0] + Cbl [cytosol_0]
   Genes: (kb|g.1152.peg.2769) and unknown genes and (kb|g.1152.peg.2116)

107. L-tryptophan transport in via proton symport, EC 2.A.3.1.-
   L-Tryptophan [extracellular_0] + H+ [extracellular_0] ⇌ L-Tryptophan [cytosol_0] + H+ [cytosol_0]
   Genes: (kb|g.1152.peg.4998) or (kb|g.1152.peg.5856)

108. Cyanate transport via proton symport
   H+ [extracellular_0] + Cyanate [extracellular_0] ⇌ H+ [cytosol_0] + Cyanate [cytosol_0]
   Genes: kb|g.1152.peg.3036

109. Proton sodium antiport
   H+ [cytosol_0] + Na+ [extracellular_0] ⇌ H+ [extracellular_0] + Na+ [cytosol_0]
   Genes: kb|g.1152.peg.3190

110. Dipeptide transport via ABC system (gly-met), EC 3.6.3.23, 3.A.1.5.-
   H2O [cytosol_0] + ATP [cytosol_0] + Gly-Met [extracellular_0] → ADP [cytosol_0] + Phosphate [cytosol_0] + H+ [cytosol_0] + Gly-Met [cytosol_0]
   Genes: ((kb|g.1152.peg.1542) or (kb|g.1152.peg.2944) or (kb|g.1152.peg.826) or (kb|g.1152.peg.4930) or (kb|g.1152.peg.6665)) or ((kb|g.1152.peg.4389) or (kb|g.1152.peg.298) or (kb|g.1152.peg.1134) or (kb|g.1152.peg.4793) or (kb|g.1152.peg.894)) or (kb|g.1152.peg.2229) or ((kb|g.1152.peg.2278) or (kb|g.1152.peg.398) or (kb|g.1152.peg.4342) or (kb|g.1152.peg.4080) or (kb|g.1152.peg.713) or (kb|g.1152.peg.2432)) or (kb|g.1152.peg.2365)

111. Uracil ion-coupled transport, EC 2.A.40.-.-
   H+ [extracellular_0] + Uracil [extracellular_0] ⇌ H+ [cytosol_0] + Uracil [cytosol_0]
   Genes: kb|g.1152.peg.223

112. Lead (Pb+2) ABC transporter
   H2O [cytosol_0] + ATP [cytosol_0] + Pb [cytosol_0] → ADP [cytosol_0] + Phosphate [cytosol_0] + H+ [cytosol_0] + Pb [extracellular_0]
   Genes: (kb|g.1152.peg.5374) or (kb|g.1152.peg.1608) or (kb|g.1152.peg.1681) or (kb|g.1152.peg.3018)

113. cobalt transport in/out via permease (no H+)
   Co2+ [cytosol_0] ⇌ Co2+ [extracellular_0]
   Genes: (kb|g.1152.peg.2054) or (kb|g.1152.peg.3947)

114. D-alanine transport in via proton symport, EC 2.A.3.1.-
   H+ [extracellular_0] + D-Alanine [extracellular_0] ⇌ H+ [cytosol_0] + D-Alanine [cytosol_0]
   Genes: ((kb|g.1152.peg.5847) and unknown gene) or (kb|g.1152.peg.5847)

115. Gly-Phe ABC transporters, EC 3.A.1.5.-
   H2O [cytosol_0] + ATP [cytosol_0] + Gly-Phe [extracellular_0] → ADP [cytosol_0] + Phosphate [cytosol_0] + Gly-Phe [cytosol_0]
   Genes: ((kb|g.1152.peg.1542) or (kb|g.1152.peg.2944) or (kb|g.1152.peg.826) or (kb|g.1152.peg.4930) or (kb|g.1152.peg.6665)) or ((kb|g.1152.peg.4389) or (kb|g.1152.peg.298) or (kb|g.1152.peg.1134) or (kb|g.1152.peg.4793) or (kb|g.1152.peg.894)) or (kb|g.1152.peg.2229) or ((kb|g.1152.peg.2278) or (kb|g.1152.peg.398) or (kb|g.1152.peg.4342) or (kb|g.1152.peg.4080) or (kb|g.1152.peg.713) or (kb|g.1152.peg.2432)) or (kb|g.1152.peg.2365)

116. Urea transport via facilitate diffusion
   Urea [extracellular_0] ⇌ Urea [cytosol_0]
   Genes: unknown gene

117. Putrescine-ABC transport, EC 3.6.3.31
   H2O [cytosol_0] + ATP [cytosol_0] + Putrescine [extracellular_0] → ADP [cytosol_0] + Phosphate [cytosol_0] + H+ [cytosol_0] + Putrescine [cytosol_0]
   Genes: unknown gene and (kb|g.1152.peg.5718) and unknown genes and (kb|g.1152.peg.3402)

118. Cobalamin uptake in via ABC transport, EC 3.6.3.33
   H2O [cytosol_0] + ATP [cytosol_0] + Vitamin B12r [extracellular_0] → ADP [cytosol_0] + Phosphate [cytosol_0] + H+ [cytosol_0] + Vitamin B12r [cytosol_0]
   Genes: unknown genes and (kb|g.1152.peg.2116)

119. Dipeptide transport via ABC system (ala-thr), EC 3.A.1.5.-
   H2O [cytosol_0] + ATP [cytosol_0] + ala-L-Thr-L [extracellular_0] → ADP [cytosol_0] + Phosphate [cytosol_0] + H+ [cytosol_0] + ala-L-Thr-L [cytosol_0]
   Genes: ((kb|g.1152.peg.1542) or (kb|g.1152.peg.2944) or (kb|g.1152.peg.826) or (kb|g.1152.peg.4930) or (kb|g.1152.peg.6665)) or ((kb|g.1152.peg.4389) or (kb|g.1152.peg.298) or (kb|g.1152.peg.1134) or (kb|g.1152.peg.4793) or (kb|g.1152.peg.894)) or (kb|g.1152.peg.2229) or ((kb|g.1152.peg.2278) or (kb|g.1152.peg.398) or (kb|g.1152.peg.4342) or (kb|g.1152.peg.4080) or (kb|g.1152.peg.713) or (kb|g.1152.peg.2432)) or (kb|g.1152.peg.2365)

120. D-Methionine-ABC transport, EC 7.4.2.j
   H2O [cytosol_0] + ATP [cytosol_0] + D-Methionine [extracellular_0] → ADP [cytosol_0] + Phosphate [cytosol_0] + H+ [cytosol_0] + D-Methionine [cytosol_0]
   Genes: ((kb|g.1152.peg.1336) or (kb|g.1152.peg.5924) or (kb|g.1152.peg.427) or (kb|g.1152.peg.6339)) and ((kb|g.1152.peg.462) or (kb|g.1152.peg.5209)) and unknown gene

121. Dipeptide transport via ABC system (gly-pro-L), EC 3.A.1.5.-
   H2O [cytosol_0] + ATP [cytosol_0] + gly-pro-L [extracellular_0] → ADP [cytosol_0] + Phosphate [cytosol_0] + H+ [cytosol_0] + gly-pro-L [cytosol_0]
   Genes: ((kb|g.1152.peg.1542) or (kb|g.1152.peg.2944) or (kb|g.1152.peg.826) or (kb|g.1152.peg.4930) or (kb|g.1152.peg.6665)) or ((kb|g.1152.peg.4389) or (kb|g.1152.peg.298) or (kb|g.1152.peg.1134) or (kb|g.1152.peg.4793) or (kb|g.1152.peg.894)) or (kb|g.1152.peg.2229) or ((kb|g.1152.peg.2278) or (kb|g.1152.peg.398) or (kb|g.1152.peg.4342) or (kb|g.1152.peg.4080) or (kb|g.1152.peg.713) or (kb|g.1152.peg.2432)) or (kb|g.1152.peg.2365)

122. L-Glutamate-ABC transport, EC 3.6.3.21
   H2O [cytosol_0] + ATP [cytosol_0] + L-Glutamate [extracellular_0] → ADP [cytosol_0] + Phosphate [cytosol_0] + L-Glutamate [cytosol_0] + H+ [cytosol_0]
   Genes: (kb|g.1152.peg.6700) and (kb|g.1152.peg.6304) and ((kb|g.1152.peg.234) or (kb|g.1152.peg.5099) or (kb|g.1152.peg.6232)) and (kb|g.1152.peg.6083)

123. hydrogenase (ubiquinone-8: 2 protons), EC 1.18.99.1
   2 H+ [cytosol_0] + H2 [cytosol_0] + Ubiquinone-8 [cytosol_0] → 2 H+ [extracellular_0] + Ubiquinol-8 [cytosol_0]
   Genes: ((kb|g.1152.peg.860) and (kb|g.1152.peg.3901)) or (unknown gene and (kb|g.1152.peg.3766) and unknown genes and (kb|g.1152.peg.1761) and unknown genes and (kb|g.1152.peg.1881))

124. TYRt6, EC 2.A.3.1.-
   H+ [extracellular_0] + L-Tyrosine [extracellular_0] ⇌ H+ [cytosol_0] + L-Tyrosine [cytosol_0]
   Genes: (kb|g.1152.peg.4998) or (kb|g.1152.peg.5856)

125. Fe3+-ABC transport, EC 3.6.3.30, 7.2.2.e
   H2O [cytosol_0] + ATP [cytosol_0] + fe3 [extracellular_0] → ADP [cytosol_0] + Phosphate [cytosol_0] + H+ [cytosol_0] + fe3 [cytosol_0]
   Genes: unknown gene

126. H2Ot5
   H2O [cytosol_0] → H2O [extracellular_0]
   Genes: unknown gene

127. CO2 transport via diffusion
   CO2 [extracellular_0] ⇌ CO2 [cytosol_0]
   Genes: unknown gene

128. O2 transport via diffusion
   O2 [extracellular_0] ⇌ O2 [cytosol_0]
   Genes: unknown gene

129. Menaquinone transport
   Menaquinone 7 [extracellular_0] → Menaquinone 7 [cytosol_0]
   Genes: unknown gene

130. calcium transport in/out via proton antiporter, EC 2.A.19.-.-
   Ca2+ [extracellular_0] + H+ [cytosol_0] → Ca2+ [cytosol_0] + H+ [extracellular_0]
   Genes: unknown gene

131. Trimetaphosphate transport in via proton symport
   H+ [extracellular_0] + Thiamine phosphate [extracellular_0] → H+ [cytosol_0] + Thiamine phosphate [cytosol_0]
   Genes: unknown gene

132. riboflavin transport in/out via proton symport
   H+ [extracellular_0] + Riboflavin [extracellular_0] → H+ [cytosol_0] + Riboflavin [cytosol_0]
   Genes: unknown gene

133. manganese transport in via proton symport, EC 2.A.55.-.-
   Mn2+ [extracellular_0] + H+ [extracellular_0] → Mn2+ [cytosol_0] + H+ [cytosol_0]
   Genes: unknown gene

134. magnesium transport in/out via permease (no H+), EC 1.A.35.-.-
   Mg [cytosol_0] ⇌ Mg [extracellular_0]
   Genes: (kb|g.1152.peg.2054) or (kb|g.1152.peg.3947)

135. magnesium transport via ABC system, EC 3.6.3.2, 7.2.2.m
   H2O [cytosol_0] + ATP [cytosol_0] + Mg [extracellular_0] → ADP [cytosol_0] + Phosphate [cytosol_0] + H+ [cytosol_0] + Mg [cytosol_0]
   Genes: unknown gene

136. LYSt3r
   L-Lysine [cytosol_0] + H+ [extracellular_0] ⇌ L-Lysine [extracellular_0] + H+ [cytosol_0]
   Genes: (kb|g.1152.peg.2602) or (kb|g.1152.peg.212) or (kb|g.1152.peg.2995)

137. L-lysine reversible transport via proton symport
   L-Lysine [extracellular_0] + H+ [extracellular_0] ⇌ L-Lysine [cytosol_0] + H+ [cytosol_0]
   Genes: (kb|g.1152.peg.6101) or (kb|g.1152.peg.1010)

138. D-Ribose ABC transport, EC 3.6.3.17
   H2O [cytosol_0] + ATP [cytosol_0] + D-Ribose [extracellular_0] → ADP [cytosol_0] + Phosphate [cytosol_0] + H+ [cytosol_0] + D-Ribose [cytosol_0]
   Genes: (kb|g.1152.peg.5065) and (kb|g.1152.peg.5701) and (kb|g.1152.peg.5407) and unknown gene

139. D-ribose transport out via ABC system, EC 3.A.1.2.-
   H2O [cytosol_0] + ATP [cytosol_0] + D-Ribose [cytosol_0] → ADP [cytosol_0] + Phosphate [cytosol_0] + H+ [cytosol_0] + D-Ribose [extracellular_0]
   Genes: (kb|g.1152.peg.5065) and (kb|g.1152.peg.5701) and (kb|g.1152.peg.5407) and unknown gene

140. Copper transport via ABC system
   H2O [cytosol_0] + ATP [cytosol_0] + Cu2+ [extracellular_0] → ADP [cytosol_0] + Phosphate [cytosol_0] + Cu2+ [cytosol_0] + H+ [cytosol_0]
   Genes: (kb|g.1152.peg.5374) or (kb|g.1152.peg.1608) or (kb|g.1152.peg.1681) or (kb|g.1152.peg.3018)

141. Copper export via ATPase, EC 3.6.3.-, 3.6.3.4, 3.A.3.-.-
   H2O [cytosol_0] + ATP [cytosol_0] + Cu2+ [cytosol_0] → ADP [cytosol_0] + Phosphate [cytosol_0] + Cu2+ [extracellular_0] + H+ [cytosol_0]
   Genes: (kb|g.1152.peg.5374) or (kb|g.1152.peg.1608) or (kb|g.1152.peg.1681) or (kb|g.1152.peg.3018)